# Biosynthesis of cofactors - Neisseria perflava
KEGG pathway npf01240
Organism: Neisseria perflava (Prokaryotes > Bacteria > Betaproteobacteria > Neisseria)
Projected from a reference pathway through KEGG orthologs, so not all of it need apply to this organism.
Class: Pathway map

[Pimeloyl-ACP biosynthesis, BioC-BioH pathway, malonyl-ACP => pimeloyl-ACP (module M00572, complete in this genome)]
1. Malonyl-[acyl-carrier protein] => Malonyl-[acp] methyl ester. S-Adenosyl-L-methionine + Malonyl-[acyl-carrier protein] <=> S-Adenosyl-L-homocysteine + Malonyl-[acp] methyl ester (R09543, EC 2.1.1.197). Catalysed by malonyl-CoA O-methyltransferase: LPB400_01680.
2. Malonyl-[acp] methyl ester => 3-Ketoglutaryl-[acp] methyl ester. Malonyl-[acp] methyl ester + Malonyl-[acyl-carrier protein] <=> 3-Ketoglutaryl-[acp] methyl ester + CO2 + Acyl-carrier protein (R10115, EC 2.3.1.179, 2.3.1.41). Catalysed by 3-oxoacyl-[acyl-carrier-protein] synthase I: LPB400_02900, LPB400_08845; 3-oxoacyl-[acyl-carrier-protein] synthase II: fabF (LPB400_02560), LPB400_06315.
3. 3-Ketoglutaryl-[acp] methyl ester => 3-Hydroxyglutaryl-[acp] methyl ester. 3-Ketoglutaryl-[acp] methyl ester + NADPH + H+ <=> 3-Hydroxyglutaryl-[acp] methyl ester + NADP+ (R10116, EC 1.1.1.100). Catalysed by 3-oxoacyl-[acyl-carrier protein] reductase: fabG (LPB400_06310), fabG (LPB400_10540).
4. 3-Hydroxyglutaryl-[acp] methyl ester => Enoylglutaryl-[acp] methyl ester. 3-Hydroxyglutaryl-[acp] methyl ester <=> Enoylglutaryl-[acp] methyl ester + H2O (R10117, EC 4.2.1.59). Catalysed by 3-hydroxyacyl-[acyl-carrier-protein] dehydratase: fabZ (LPB400_02195).
5. Enoylglutaryl-[acp] methyl ester => Glutaryl-[acp] methyl ester. Enoylglutaryl-[acp] methyl ester + NADPH + H+ <=> Glutaryl-[acp] methyl ester + NADP+ (R10118, EC 1.3.1.10). Catalysed by enoyl-[acyl-carrier protein] reductase I: fabI (LPB400_02515).
6. Glutaryl-[acp] methyl ester => 3-Ketopimeloyl-[acp] methyl ester. Glutaryl-[acp] methyl ester + Malonyl-[acyl-carrier protein] <=> 3-Ketopimeloyl-[acp] methyl ester + CO2 + Acyl-carrier protein (R10119, EC 2.3.1.179, 2.3.1.41). Catalysed by 3-oxoacyl-[acyl-carrier-protein] synthase I: LPB400_02900, LPB400_08845; 3-oxoacyl-[acyl-carrier-protein] synthase II: fabF, LPB400_06315.
7. 3-Ketopimeloyl-[acp] methyl ester => 3-Hydroxypimeloyl-[acp] methyl ester. 3-Ketopimeloyl-[acp] methyl ester + NADPH + H+ <=> 3-Hydroxypimeloyl-[acp] methyl ester + NADP+ (R10120, EC 1.1.1.100). Catalysed by 3-oxoacyl-[acyl-carrier protein] reductase: fabG.
8. 3-Hydroxypimeloyl-[acp] methyl ester => Enoylpimeloyl-[acp] methyl ester. 3-Hydroxypimeloyl-[acp] methyl ester <=> Enoylpimeloyl-[acp] methyl ester + H2O (R10121, EC 4.2.1.59). Catalysed by 3-hydroxyacyl-[acyl-carrier-protein] dehydratase: fabZ.
9. Enoylpimeloyl-[acp] methyl ester => Pimeloyl-[acyl-carrier protein] methyl ester. Enoylpimeloyl-[acp] methyl ester + NADPH + H+ <=> Pimeloyl-[acyl-carrier protein] methyl ester + NADP+ (R10122, EC 1.3.1.10). Catalysed by enoyl-[acyl-carrier protein] reductase I: fabI.
10. Pimeloyl-[acyl-carrier protein] methyl ester => Pimeloyl-[acyl-carrier protein]. Pimeloyl-[acyl-carrier protein] methyl ester + H2O <=> Pimeloyl-[acyl-carrier protein] + Methanol (R09725, EC 3.1.1.85). Catalysed by pimeloyl-[acyl-carrier protein] methyl ester esterase: bioH (LPB400_01685).

[Ubiquinone biosynthesis, O2-independent, prokaryotes, chorismate (+ polyprenyl-PP) => ubiquinol (module M00989, complete in this genome)]
1. Chorismate <=> 4-Hydroxybenzoate. 4-Hydroxybenzoate + Pyruvate <=> Chorismate (R01302, EC 4.1.3.40). Catalysed by chorismate lyase: LPB400_08890.
2. 4-Hydroxybenzoate + all-trans-Polyprenyl diphosphate => 4-Hydroxy-3-polyprenylbenzoate. all-trans-Polyprenyl diphosphate + 4-Hydroxybenzoate <=> 4-Hydroxy-3-polyprenylbenzoate + Diphosphate (R05000, EC 2.5.1.39). Catalysed by 4-hydroxybenzoate polyprenyltransferase: ubiA (LPB400_08885).
3. 4-Hydroxy-3-polyprenylbenzoate => 2-Polyprenylphenol. 2-Polyprenylphenol + CO2 <=> 4-Hydroxy-3-polyprenylbenzoate (R04985, EC 4.1.1.98). Catalysed by 4-hydroxy-3-polyprenylbenzoate decarboxylase: ubiD (LPB400_04495); flavin prenyltransferase: LPB400_02595.
4. 2-Polyprenylphenol => 2-Polyprenyl-6-hydroxyphenol. 2-Polyprenylphenol + Prephenate + Acceptor <=> 2-Polyprenyl-6-hydroxyphenol + Phenylpyruvate + CO2 + Reduced acceptor (R13439, EC 1.97.1.15). Catalysed by 2-(all-trans-polyprenyl)phenol 6-hydroxylase (prephenate) UbiU: LPB400_10055; 2-(all-trans-polyprenyl)phenol 6-hydroxylase (prephenate) UbiV: LPB400_10060.
5. 2-Polyprenyl-6-hydroxyphenol => 2-Polyprenyl-6-methoxyphenol. 2-Polyprenyl-6-hydroxyphenol + S-Adenosyl-L-methionine <=> 2-Polyprenyl-6-methoxyphenol + S-Adenosyl-L-homocysteine (R08769, EC 2.1.1.222). Catalysed by 2-polyprenyl-6-hydroxyphenyl methylase / 3-demethylubiquinone-9 3-methyltransferase: ubiG (LPB400_00025), ubiG (LPB400_10890).
6. 2-Polyprenyl-6-methoxyphenol => 2-Methoxy-6-all-trans-polyprenyl-1,4-benzoquinol. 2-Polyprenyl-6-methoxyphenol + Prephenate + Acceptor <=> 2-Methoxy-6-all-trans-polyprenyl-1,4-benzoquinol + Phenylpyruvate + CO2 + Reduced acceptor (R13440, EC 1.97.1.15). Catalysed by 2-(all-trans-polyprenyl)phenol 6-hydroxylase (prephenate) UbiU: LPB400_10055; 2-(all-trans-polyprenyl)phenol 6-hydroxylase (prephenate) UbiV: LPB400_10060.
7. 2-Methoxy-6-all-trans-polyprenyl-1,4-benzoquinol => 5-Methoxy-2-methyl-3-(all-trans-polyprenyl)benzene-1,4-diol. S-Adenosyl-L-methionine + 2-Methoxy-6-all-trans-polyprenyl-1,4-benzoquinol <=> S-Adenosyl-L-homocysteine + 5-Methoxy-2-methyl-3-(all-trans-polyprenyl)benzene-1,4-diol (R09737, EC 2.1.1.201). Catalysed by demethylmenaquinone methyltransferase / 2-methoxy-6-polyprenyl-1,4-benzoquinol methylase: ubiE (LPB400_06210).
8. 5-Methoxy-2-methyl-3-(all-trans-polyprenyl)benzene-1,4-diol => 3-Demethylubiquinol. 5-Methoxy-2-methyl-3-(all-trans-polyprenyl)benzene-1,4-diol + Prephenate + Acceptor <=> 3-Demethylubiquinol + Phenylpyruvate + CO2 + Reduced acceptor (R13441, EC 1.97.1.15). Catalysed by 2-(all-trans-polyprenyl)phenol 6-hydroxylase (prephenate) UbiU: LPB400_10055; 2-(all-trans-polyprenyl)phenol 6-hydroxylase (prephenate) UbiV: LPB400_10060.
9. 3-Demethylubiquinol => Ubiquinol. S-Adenosyl-L-methionine + 3-Demethylubiquinol <=> S-Adenosyl-L-homocysteine + Ubiquinol (R12657, EC 2.1.1.64). Catalysed by 2-polyprenyl-6-hydroxyphenyl methylase / 3-demethylubiquinone-9 3-methyltransferase: ubiG.

[Tetrahydrofolate biosynthesis, GTP => THF (module M00126, complete in this genome)]
1. GTP => Formamidopyrimidine nucleoside triphosphate. GTP + H2O <=> Formamidopyrimidine nucleoside triphosphate (R00428, EC 3.5.4.16). Catalysed by GTP cyclohydrolase IB: folE2 (LPB400_06500).
2. Formamidopyrimidine nucleoside triphosphate => 2,5-Diaminopyrimidine nucleoside triphosphate. Formamidopyrimidine nucleoside triphosphate + H2O <=> 2,5-Diaminopyrimidine nucleoside triphosphate + Formate (R05046, EC 3.5.4.16). Catalysed by GTP cyclohydrolase IB: folE2.
3. 2,5-Diaminopyrimidine nucleoside triphosphate <=> 2,5-Diamino-6-(5'-triphosphoryl-3',4'-trihydroxy-2'-oxopentyl)-amino-4-oxopyrimidine (R05048, EC 3.5.4.16). Catalysed by GTP cyclohydrolase IB: folE2.
4. 2,5-Diamino-6-(5'-triphosphoryl-3',4'-trihydroxy-2'-oxopentyl)-amino-4-oxopyrimidine => 7,8-Dihydroneopterin 3'-triphosphate. 7,8-Dihydroneopterin 3'-triphosphate + H2O <=> 2,5-Diamino-6-(5'-triphosphoryl-3',4'-trihydroxy-2'-oxopentyl)-amino-4-oxopyrimidine (R04639, EC 3.5.4.16). Catalysed by GTP cyclohydrolase IB: folE2.
5. 7,8-Dihydroneopterin 3'-triphosphate => Dihydroneopterin phosphate. 7,8-Dihydroneopterin 3'-triphosphate + H2O <=> Dihydroneopterin phosphate + Diphosphate (R04638, EC 3.6.1.67). Catalysed by dihydroneopterin triphosphate diphosphatase: nudB (LPB400_05890).
6. Dihydroneopterin phosphate => 7,8-Dihydroneopterin. Reaction R04621. No gene is listed for this step.
7. 7,8-Dihydroneopterin => 6-(Hydroxymethyl)-7,8-dihydropterin. 7,8-Dihydroneopterin <=> Glycolaldehyde + 6-(Hydroxymethyl)-7,8-dihydropterin (R03504, EC 4.1.2.25). Catalysed by 7,8-dihydroneopterin aldolase/epimerase/oxygenase: folB (LPB400_08475).
8. 6-(Hydroxymethyl)-7,8-dihydropterin => 6-Hydroxymethyl-7,8-dihydropterin diphosphate. ATP + 6-(Hydroxymethyl)-7,8-dihydropterin <=> AMP + 6-Hydroxymethyl-7,8-dihydropterin diphosphate (R03503, EC 2.7.6.3). Catalysed by 2-amino-4-hydroxy-6-hydroxymethyldihydropteridine diphosphokinase: folK (LPB400_04800).
9. From the product of step 7: 6-(Hydroxymethyl)-7,8-dihydropterin => Dihydropteroate. 6-(Hydroxymethyl)-7,8-dihydropterin + 4-Aminobenzoate <=> Dihydropteroate + H2O (R03066, EC 2.5.1.15). Catalysed by dihydropteroate synthase: folP (LPB400_03510).
10. From the product of step 8: 6-Hydroxymethyl-7,8-dihydropterin diphosphate => Dihydropteroate. 6-Hydroxymethyl-7,8-dihydropterin diphosphate + 4-Aminobenzoate <=> Diphosphate + Dihydropteroate (R03067, EC 2.5.1.15). Catalysed by dihydropteroate synthase: folP.
11. Dihydropteroate => Dihydrofolate. ATP + Dihydropteroate + L-Glutamate <=> ADP + Orthophosphate + Dihydrofolate (R02237, EC 6.3.2.12, 6.3.2.17). Catalysed by dihydrofolate synthase / folylpolyglutamate synthase: folC (LPB400_08505).
12. Dihydrofolate <=> Tetrahydrofolate. Tetrahydrofolate + NAD+ <=> Dihydrofolate + NADH + H+ (R00936, EC 1.5.1.3). Catalysed by dihydrofolate reductase: LPB400_01755. Alternatively: Tetrahydrofolate + NADP+ <=> Dihydrofolate + NADPH + H+ (R00939, EC 1.5.1.3). Catalysed by dihydrofolate reductase: LPB400_01755.

[De novo pyrimidine biosynthesis, glutamine (+ PRPP) => UMP (module M00051, complete in this genome)]
1. L-Glutamine => Carbamoyl phosphate. 2 ATP + L-Glutamine + HCO3- + H2O <=> 2 ADP + Orthophosphate + L-Glutamate + Carbamoyl phosphate (R00575, EC 6.3.5.5). Catalysed by carbamoyl-phosphate synthase large subunit: carB (LPB400_03210), LPB400_10710; carbamoyl-phosphate synthase small subunit: carA (LPB400_03235).
2. Carbamoyl phosphate => N-Carbamoyl-L-aspartate. Carbamoyl phosphate + L-Aspartate <=> Orthophosphate + N-Carbamoyl-L-aspartate (R01397, EC 2.1.3.2). Catalysed by aspartate carbamoyltransferase catalytic subunit: pyrB (LPB400_01525); aspartate carbamoyltransferase regulatory subunit: pyrI (LPB400_01520).
3. N-Carbamoyl-L-aspartate => (S)-Dihydroorotate. (S)-Dihydroorotate + H2O <=> N-Carbamoyl-L-aspartate (R01993, EC 3.5.2.3). Catalysed by dihydroorotase: pyrC (LPB400_04890).
4. (S)-Dihydroorotate => Orotate. (S)-Dihydroorotate + Fumarate <=> Orotate + Succinate (R01867, EC 1.3.98.1). Catalysed by dihydroorotate dehydrogenase (fumarate): LPB400_06780. Alternatively: (S)-Dihydroorotate + Quinone <=> Orotate + Hydroquinone (R01868, EC 1.3.5.2). Catalysed by dihydroorotate dehydrogenase: LPB400_02235.
5. Orotate + 5-Phospho-alpha-D-ribose 1-diphosphate => Orotidine 5'-phosphate. Orotidine 5'-phosphate + Diphosphate <=> Orotate + 5-Phospho-alpha-D-ribose 1-diphosphate (R01870, EC 2.4.2.10). Catalysed by orotate phosphoribosyltransferase: pyrE (LPB400_00490).
6. Orotidine 5'-phosphate => UMP. Orotidine 5'-phosphate <=> UMP + CO2 (R00965, EC 4.1.1.23). Catalysed by orotidine-5'-phosphate decarboxylase: pyrF (LPB400_05355).

[Pyrimidine ribonucleotide biosynthesis, UMP => UDP/UTP,CDP/CTP (module M00052, complete in this genome)]
1. UMP <=> UDP. ATP + UMP <=> ADP + UDP (R00158, EC 2.7.4.22). Catalysed by uridylate kinase: pyrH (LPB400_00500).
2. UDP <=> UTP. ATP + UDP <=> ADP + UTP (R00156, EC 2.7.4.6). Catalysed by nucleoside-diphosphate kinase: ndk (LPB400_07890).
3. UTP => CTP. ATP + UTP + Ammonia <=> ADP + Orthophosphate + CTP (R00571, EC 6.3.4.2). Catalysed by CTP synthase: LPB400_04865. Alternatively: ATP + UTP + L-Glutamine + H2O <=> ADP + Orthophosphate + CTP + L-Glutamate (R00573, EC 6.3.4.2). Catalysed by CTP synthase: LPB400_04865.
4. CTP <=> CDP. ATP + CDP <=> ADP + CTP (R00570, EC 2.7.4.6). Catalysed by nucleoside-diphosphate kinase: ndk.

[NAD biosynthesis, aspartate => quinolinate => NAD (module M00115, complete in this genome)]
1. L-Aspartate => Iminoaspartate. L-Aspartate + Oxygen <=> Iminoaspartate + Hydrogen peroxide (R00481, EC 1.4.3.16). Catalysed by L-aspartate oxidase: nadB (LPB400_07080).
2. Iminoaspartate => Quinolinate. Quinolinate + 2 H2O + Orthophosphate <=> Iminoaspartate + Glycerone phosphate (R04292, EC 2.5.1.72). Catalysed by quinolinate synthase: nadA (LPB400_07075).
3. Quinolinate => Nicotinate D-ribonucleotide. Nicotinate D-ribonucleotide + Diphosphate + CO2 <=> Quinolinate + 5-Phospho-alpha-D-ribose 1-diphosphate (R03348, EC 2.4.2.19). Catalysed by nicotinate-nucleotide pyrophosphorylase (carboxylating): nadC (LPB400_07055).
4. Nicotinate D-ribonucleotide => Deamino-NAD+. ATP + Nicotinate D-ribonucleotide <=> Diphosphate + Deamino-NAD+ (R03005, EC 2.7.7.18). Catalysed by nicotinate-nucleotide adenylyltransferase: nadD (LPB400_00705).
5. Deamino-NAD+ => NAD+. ATP + Deamino-NAD+ + Ammonia <=> AMP + Diphosphate + NAD+ (R00189, EC 6.3.1.5). Catalysed by NAD+ synthase: nadE (LPB400_08240).

[Coenzyme A biosynthesis, pantothenate => CoA (module M00120, complete in this genome)]
1. Pantothenate => D-4'-Phosphopantothenate. ATP + Pantothenate <=> ADP + D-4'-Phosphopantothenate (R03018, EC 2.7.1.33). Catalysed by biotin---[acetyl-CoA-carboxylase] ligase / type III pantothenate kinase: LPB400_00240.
2. D-4'-Phosphopantothenate => (R)-4'-Phosphopantothenoyl-L-cysteine. CTP + D-4'-Phosphopantothenate + L-Cysteine <=> CMP + Diphosphate + (R)-4'-Phosphopantothenoyl-L-cysteine (R04231, EC 6.3.2.5). Catalysed by phosphopantothenoylcysteine decarboxylase / phosphopantothenate---cysteine ligase: coaBC (LPB400_09510).
3. (R)-4'-Phosphopantothenoyl-L-cysteine => Pantetheine 4'-phosphate. (R)-4'-Phosphopantothenoyl-L-cysteine <=> Pantetheine 4'-phosphate + CO2 (R03269, EC 4.1.1.36). Catalysed by phosphopantothenoylcysteine decarboxylase / phosphopantothenate---cysteine ligase: coaBC.
4. Pantetheine 4'-phosphate => Dephospho-CoA. ATP + Pantetheine 4'-phosphate <=> Diphosphate + Dephospho-CoA (R03035, EC 2.7.7.3). Catalysed by pantetheine-phosphate adenylyltransferase: coaD (LPB400_02820).
5. Dephospho-CoA => CoA. ATP + Dephospho-CoA <=> ADP + CoA (R00130, EC 2.7.1.24). Catalysed by dephospho-CoA kinase: coaE (LPB400_03180).

[Adenine ribonucleotide biosynthesis, IMP => ADP,ATP (module M00049, complete in this genome)]
1. IMP => N6-(1,2-Dicarboxyethyl)-AMP. GTP + IMP + L-Aspartate <=> GDP + Orthophosphate + N6-(1,2-Dicarboxyethyl)-AMP (R01135, EC 6.3.4.4). Catalysed by adenylosuccinate synthase: LPB400_06360.
2. N6-(1,2-Dicarboxyethyl)-AMP => AMP. N6-(1,2-Dicarboxyethyl)-AMP <=> Fumarate + AMP (R01083, EC 4.3.2.2). Catalysed by adenylosuccinate lyase: purB (LPB400_01870).
3. AMP => ADP. ATP + AMP <=> 2 ADP (R00127, EC 2.7.4.3). Catalysed by adenylate kinase: adk (LPB400_05350).
4. ADP => ATP. ATP + NDP <=> ADP + Nucleoside triphosphate (R00331, EC 2.7.4.6). Catalysed by nucleoside-diphosphate kinase: ndk.

[C1-unit interconversion, prokaryotes (module M00140, complete in this genome)]
1. Tetrahydrofolate => 5,10-Methylenetetrahydrofolate. 5,10-Methylenetetrahydrofolate + Glycine + H2O <=> Tetrahydrofolate + L-Serine (R00945, EC 2.1.2.1). Catalysed by glycine hydroxymethyltransferase: LPB400_05955.
2. 5,10-Methylenetetrahydrofolate <=> 5,10-Methenyltetrahydrofolate. 5,10-Methylenetetrahydrofolate + NADP+ <=> 5,10-Methenyltetrahydrofolate + NADPH (R01220, EC 1.5.1.5). Catalysed by methylenetetrahydrofolate dehydrogenase (NADP+) / methenyltetrahydrofolate cyclohydrolase: folD (LPB400_00265).
3. 5,10-Methenyltetrahydrofolate <=> 10-Formyltetrahydrofolate. 5,10-Methenyltetrahydrofolate + H2O <=> 10-Formyltetrahydrofolate + H+ (R01655, EC 3.5.4.9). Catalysed by methylenetetrahydrofolate dehydrogenase (NADP+) / methenyltetrahydrofolate cyclohydrolase: folD.
4. 10-Formyltetrahydrofolate => Tetrahydrofolate. Tetrahydrofolate + Formate + ATP <=> ADP + Orthophosphate + 10-Formyltetrahydrofolate (R00943, EC 6.3.4.3). Catalysed by formate--tetrahydrofolate ligase: LPB400_03465.

[Lipoic acid biosynthesis, plants and bacteria, octanoyl-ACP => dihydrolipoyl-E2/H (module M00881, complete in this genome)]
1. Octanoyl-[acp] => [Lipoyl-carrier protein E2]-N6-octanoyl-L-lysine. Octanoyl-[acp] + Lipoyl-carrier protein E2 <=> [Lipoyl-carrier protein E2]-N6-octanoyl-L-lysine + Acyl-carrier protein (R12427, EC 2.3.1.181). Catalysed by lipoyl(octanoyl) transferase: lipB (LPB400_07530).
2. [Lipoyl-carrier protein E2]-N6-octanoyl-L-lysine => Enzyme N6-(dihydrolipoyl)lysine. [Lipoyl-carrier protein E2]-N6-octanoyl-L-lysine + [Fe-S] cluster scaffold protein carrying a [4Fe-4S]2+ cluster + 2 S-Adenosyl-L-methionine + 2 Reduced [2Fe-2S] ferredoxin + 8 H+ <=> Enzyme N6-(dihydrolipoyl)lysine + [Fe-S] cluster scaffold protein + 2 Hydrogen sulfide + 4 Fe2+ + 2 L-Methionine + 2 5'-Deoxyadenosine + 2 Oxidized [2Fe-2S] ferredoxin (R12423, EC 2.8.1.8). Catalysed by lipoyl synthase: lipA (LPB400_07535).
3. From the substrate of step 1: Octanoyl-[acp] => [Glycine cleavage system H]-N6-octanoyl-L-lysine. Octanoyl-[acp] + Glycine cleavage system H <=> [Glycine cleavage system H]-N6-octanoyl-L-lysine + Acyl-carrier protein (R12428, EC 2.3.1.181). Catalysed by lipoyl(octanoyl) transferase: lipB.
4. [Glycine cleavage system H]-N6-octanoyl-L-lysine => Dihydrolipoylprotein. [Glycine cleavage system H]-N6-octanoyl-L-lysine + [Fe-S] cluster scaffold protein carrying a [4Fe-4S]2+ cluster + 2 S-Adenosyl-L-methionine + 2 Reduced [2Fe-2S] ferredoxin + 8 H+ <=> Dihydrolipoylprotein + [Fe-S] cluster scaffold protein + 2 Hydrogen sulfide + 4 Fe2+ + 2 L-Methionine + 2 5'-Deoxyadenosine + 2 Oxidized [2Fe-2S] ferredoxin (R12424, EC 2.8.1.8). Catalysed by lipoyl synthase: lipA.

[Glutathione biosynthesis, glutamate => glutathione (module M00118, complete in this genome)]
1. L-Glutamate => gamma-L-Glutamyl-L-cysteine. ATP + L-Glutamate + L-Cysteine <=> ADP + Orthophosphate + gamma-L-Glutamyl-L-cysteine (R00894, EC 6.3.2.2). Catalysed by glutamate---cysteine ligase: gshA (LPB400_06840).
2. gamma-L-Glutamyl-L-cysteine => Glutathione. ATP + gamma-L-Glutamyl-L-cysteine + Glycine <=> ADP + Orthophosphate + Glutathione (R00497, EC 6.3.2.3). Catalysed by glutathione synthase: gshB (LPB400_04840).

[Heme biosynthesis, plants and bacteria, glutamate => heme (module M00121, partly present)]
1. L-Glutamate => L-Glutamyl-tRNA(Glu). tRNA(Glu) + L-Glutamate + ATP <=> L-Glutamyl-tRNA(Glu) + Diphosphate + AMP (R05578, EC 6.1.1.17). Catalysed by glutamyl-tRNA synthetase: gltX (LPB400_01965).
2. L-Glutamyl-tRNA(Glu) => (S)-4-Amino-5-oxopentanoate. L-Glutamyl-tRNA(Glu) + NADPH + H+ <=> (S)-4-Amino-5-oxopentanoate + tRNA(Glu) + NADP+ (R04109, EC 1.2.1.70). Catalysed by glutamyl-tRNA reductase: hemA (LPB400_09575).
3. (S)-4-Amino-5-oxopentanoate => 5-Aminolevulinate. 5-Aminolevulinate <=> (S)-4-Amino-5-oxopentanoate (R02272, EC 5.4.3.8). Catalysed by glutamate-1-semialdehyde 2,1-aminomutase: hemL (LPB400_10235).
4. 5-Aminolevulinate => Porphobilinogen. 2 5-Aminolevulinate <=> Porphobilinogen + 2 H2O (R00036, EC 4.2.1.24). Catalysed by porphobilinogen synthase: hemB (LPB400_07540).
5. Porphobilinogen => Hydroxymethylbilane. 4 Porphobilinogen + H2O <=> Hydroxymethylbilane + 4 Ammonia (R00084, EC 2.5.1.61). Catalysed by hydroxymethylbilane synthase: hemC (LPB400_09605).
6. Hydroxymethylbilane => Uroporphyrinogen III. Reaction R03165. No gene is listed for this step.
7. Uroporphyrinogen III => Coproporphyrinogen III. Uroporphyrinogen III <=> Coproporphyrinogen III + 4 CO2 (R03197, EC 4.1.1.37). Catalysed by uroporphyrinogen decarboxylase: hemE (LPB400_06040).
8. Coproporphyrinogen III => Protoporphyrinogen IX. Coproporphyrinogen III + Oxygen <=> Protoporphyrinogen IX + 2 CO2 + 2 H2O (R03220, EC 1.3.3.3). Catalysed by coproporphyrinogen III oxidase: hemF (LPB400_06555). Alternatively: Coproporphyrinogen III + 2 S-Adenosyl-L-methionine <=> Protoporphyrinogen IX + 2 CO2 + 2 L-Methionine + 2 5'-Deoxyadenosine (R06895, EC 1.3.98.3). Catalysed by oxygen-independent coproporphyrinogen III oxidase: hemN (LPB400_09860).
9. Protoporphyrinogen IX => Protoporphyrin. Protoporphyrinogen IX + 3 Acceptor <=> Protoporphyrin + 3 Reduced acceptor (R12605, EC 1.3.99.-). Catalysed by protoporphyrinogen IX oxidase: LPB400_10880.
10. Protoporphyrin => Heme. Protoporphyrin + Fe2+ <=> Heme + 2 H+ (R00310, EC 4.98.1.1). Catalysed by protoporphyrin/coproporphyrin ferrochelatase: hemH (LPB400_04930).

[Riboflavin biosynthesis, plants and bacteria, GTP => riboflavin/FMN/FAD (module M00125, partly present)]
1. GTP => 2,5-Diamino-6-(5-phospho-D-ribosylamino)pyrimidin-4(3H)-one. GTP + 4 H2O <=> Formate + 2,5-Diamino-6-(5-phospho-D-ribosylamino)pyrimidin-4(3H)-one + 2 Orthophosphate (R00425, EC 3.5.4.25). Catalysed by GTP cyclohydrolase II: ribA (LPB400_09190); 3,4-dihydroxy 2-butanone 4-phosphate synthase / GTP cyclohydrolase II: ribB (LPB400_05120).
2. 2,5-Diamino-6-(5-phospho-D-ribosylamino)pyrimidin-4(3H)-one => 5-Amino-6-(5'-phosphoribosylamino)uracil. 2,5-Diamino-6-(5-phospho-D-ribosylamino)pyrimidin-4(3H)-one + H2O <=> 5-Amino-6-(5'-phosphoribosylamino)uracil + Ammonia (R03459, EC 3.5.4.26). Catalysed by diaminohydroxyphosphoribosylaminopyrimidine deaminase / 5-amino-6-(5-phosphoribosylamino)uracil reductase: ribD (LPB400_10675).
3. 5-Amino-6-(5'-phosphoribosylamino)uracil => 5-Amino-6-(5'-phospho-D-ribitylamino)uracil. 5-Amino-6-(5'-phospho-D-ribitylamino)uracil + NADP+ <=> 5-Amino-6-(5'-phosphoribosylamino)uracil + NADPH + H+ (R03458, EC 1.1.1.193). Catalysed by diaminohydroxyphosphoribosylaminopyrimidine deaminase / 5-amino-6-(5-phosphoribosylamino)uracil reductase: ribD.
4. 5-Amino-6-(5'-phospho-D-ribitylamino)uracil => 5-Amino-6-(1-D-ribitylamino)uracil. Reaction R07280. No gene is listed for this step.
5. New starting compound: D-Ribulose 5-phosphate => L-3,4-Dihydroxybutan-2-one 4-phosphate. D-Ribulose 5-phosphate <=> L-3,4-Dihydroxybutan-2-one 4-phosphate + Formate (R07281, EC 4.1.99.12). Catalysed by 3,4-dihydroxy 2-butanone 4-phosphate synthase / GTP cyclohydrolase II: ribB.
6. 5-Amino-6-(1-D-ribitylamino)uracil + L-3,4-Dihydroxybutan-2-one 4-phosphate => 6,7-Dimethyl-8-(D-ribityl)lumazine. 5-Amino-6-(1-D-ribitylamino)uracil + L-3,4-Dihydroxybutan-2-one 4-phosphate <=> 6,7-Dimethyl-8-(D-ribityl)lumazine + 2 H2O + Orthophosphate (R04457, EC 2.5.1.78). Catalysed by 6,7-dimethyl-8-ribityllumazine synthase: ribH (LPB400_09530).
7. 6,7-Dimethyl-8-(D-ribityl)lumazine => Riboflavin. 2 6,7-Dimethyl-8-(D-ribityl)lumazine <=> Riboflavin + 5-Amino-6-(1-D-ribitylamino)uracil (R00066, EC 2.5.1.9). Catalysed by riboflavin synthase: LPB400_08100.
8. Riboflavin => FMN. ATP + Riboflavin <=> ADP + FMN (R00549, EC 2.7.1.26). Catalysed by riboflavin kinase / FMN adenylyltransferase: ribF (LPB400_08725).
9. FMN => FAD. ATP + FMN <=> Diphosphate + FAD (R00161, EC 2.7.7.2). Catalysed by riboflavin kinase / FMN adenylyltransferase: ribF.

[Siroheme biosynthesis, glutamyl-tRNA => siroheme (module M00846, partly present)]
1. L-Glutamyl-tRNA(Glu) => (S)-4-Amino-5-oxopentanoate. Reaction R04109 (hemA), as in step 2 of module M00121.
2. (S)-4-Amino-5-oxopentanoate => 5-Aminolevulinate. Reaction R02272 (hemL), as in step 3 of module M00121.
3. 5-Aminolevulinate => Porphobilinogen. Reaction R00036 (hemB), as in step 4 of module M00121.
4. Porphobilinogen => Hydroxymethylbilane. Reaction R00084 (hemC), as in step 5 of module M00121.
5. Hydroxymethylbilane => Uroporphyrinogen III. Reaction R03165. No gene is listed for this step.
6. Uroporphyrinogen III => Precorrin 2. 2 S-Adenosyl-L-methionine + Uroporphyrinogen III <=> 2 S-Adenosyl-L-homocysteine + Precorrin 2 (R03194, EC 2.1.1.107). Catalysed by uroporphyrin-III C-methyltransferase / precorrin-2 dehydrogenase / sirohydrochlorin ferrochelatase: cysG (LPB400_06395); uroporphyrin-III C-methyltransferase: LPB400_06050.
7. Precorrin 2 => Sirohydrochlorin. Precorrin 2 + NAD+ <=> Sirohydrochlorin + NADH + H+ (R03947, EC 1.3.1.76). Catalysed by uroporphyrin-III C-methyltransferase / precorrin-2 dehydrogenase / sirohydrochlorin ferrochelatase: cysG.
8. Sirohydrochlorin => Siroheme. Siroheme + 2 H+ <=> Fe2+ + Sirohydrochlorin (R02864, EC 4.99.1.4). Catalysed by uroporphyrin-III C-methyltransferase / precorrin-2 dehydrogenase / sirohydrochlorin ferrochelatase: cysG.

[Thiamine biosynthesis, prokaryotes, AIR (+ DXP/glycine) => TMP/TPP (module M00895, partly present)]
1. Sulfur-carrier protein => Adenylyl-[sulfur-carrier protein]. Reaction R07459. No gene is listed for this step.
2. Adenylyl-[sulfur-carrier protein] => Thiocarboxy-[sulfur-carrier protein]. Reaction R07461. No gene is listed for this step.
3. New starting compound: Glycine => Iminoglycine. Glycine + Oxygen <=> Iminoglycine + Hydrogen peroxide (R07463, EC 1.4.3.19). Catalysed by glycine oxidase: LPB400_02840.
4. 1-Deoxy-D-xylulose 5-phosphate + Iminoglycine + Thiocarboxy-[sulfur-carrier protein] => 2-[(2R,5Z)-2-Carboxy-4-methylthiazol-5(2H)-ylidene]ethyl phosphate. 1-Deoxy-D-xylulose 5-phosphate + Iminoglycine + Thiocarboxy-[sulfur-carrier protein] <=> 2-[(2R,5Z)-2-Carboxy-4-methylthiazol-5(2H)-ylidene]ethyl phosphate + Sulfur-carrier protein + 2 H2O (R10247, EC 2.8.1.10). Catalysed by thiazole synthase: LPB400_02765.
5. 2-[(2R,5Z)-2-Carboxy-4-methylthiazol-5(2H)-ylidene]ethyl phosphate => 2-(2-Carboxy-4-methylthiazol-5-yl)ethyl phosphate. Reaction R09977. No gene is listed for this step.
6. New starting compound: Aminoimidazole ribotide => 4-Amino-2-methyl-5-(phosphooxymethyl)pyrimidine. Aminoimidazole ribotide + S-Adenosyl-L-methionine <=> 4-Amino-2-methyl-5-(phosphooxymethyl)pyrimidine + 5'-Deoxyadenosine + L-Methionine + Formate + CO (R03472, EC 4.1.99.17). Catalysed by phosphomethylpyrimidine synthase: thiC (LPB400_02215).
7. 4-Amino-2-methyl-5-(phosphooxymethyl)pyrimidine => 4-Amino-5-hydroxymethyl-2-methylpyrimidine diphosphate. ATP + 4-Amino-2-methyl-5-(phosphooxymethyl)pyrimidine <=> ADP + 4-Amino-5-hydroxymethyl-2-methylpyrimidine diphosphate (R04509, EC 2.7.4.7). Catalysed by hydroxymethylpyrimidine/phosphomethylpyrimidine kinase: thiD (LPB400_10310).
8. 4-Amino-5-hydroxymethyl-2-methylpyrimidine diphosphate + 2-(2-Carboxy-4-methylthiazol-5-yl)ethyl phosphate => Thiamin monophosphate. 4-Amino-5-hydroxymethyl-2-methylpyrimidine diphosphate + 2-(2-Carboxy-4-methylthiazol-5-yl)ethyl phosphate <=> Thiamin monophosphate + Diphosphate + CO2 (R10712, EC 2.5.1.3). Catalysed by thiamine-phosphate pyrophosphorylase: thiE (LPB400_02755).
9. Thiamin monophosphate => Thiamin diphosphate. ATP + Thiamin monophosphate <=> ADP + Thiamin diphosphate (R00617, EC 2.7.4.16). Catalysed by thiamine-monophosphate kinase: thiL (LPB400_09455).

[Pyridoxal phosphate biosynthesis, erythrose-4P => pyridoxal-P (module M00124, partly present)]
1. D-Erythrose 4-phosphate <=> 4-Phospho-D-erythronate. Reaction R01825. No gene is listed for this step.
2. 4-Phospho-D-erythronate <=> 2-Oxo-3-hydroxy-4-phosphobutanoate. Reaction R04210. No gene is listed for this step.
3. 2-Oxo-3-hydroxy-4-phosphobutanoate <=> O-Phospho-4-hydroxy-L-threonine. O-Phospho-4-hydroxy-L-threonine + 2-Oxoglutarate <=> 2-Oxo-3-hydroxy-4-phosphobutanoate + L-Glutamate (R05085, EC 2.6.1.52). Catalysed by phosphoserine aminotransferase: serC (LPB400_04215).
4. O-Phospho-4-hydroxy-L-threonine => 2-Amino-3-oxo-4-phosphonooxybutyrate. O-Phospho-4-hydroxy-L-threonine + NAD+ <=> 2-Amino-3-oxo-4-phosphonooxybutyrate + NADH + H+ (R05681, EC 1.1.1.262). Catalysed by 4-hydroxythreonine-4-phosphate dehydrogenase: pdxA (LPB400_02300).
5. 2-Amino-3-oxo-4-phosphonooxybutyrate => 3-Amino-2-oxopropyl phosphate. 2-Amino-3-oxo-4-phosphonooxybutyrate <=> 3-Amino-2-oxopropyl phosphate + CO2 (R07406, EC 1.1.1.262). Catalysed by 4-hydroxythreonine-4-phosphate dehydrogenase: pdxA.
6. 3-Amino-2-oxopropyl phosphate => Pyridoxine phosphate. 3-Amino-2-oxopropyl phosphate + 1-Deoxy-D-xylulose 5-phosphate <=> Pyridoxine phosphate + Orthophosphate + 2 H2O (R05838, EC 2.6.99.2). Catalysed by pyridoxine 5-phosphate synthase: pdxJ (LPB400_06915).
7. Pyridoxine phosphate => Pyridoxal phosphate. Pyridoxine phosphate + Oxygen <=> Hydrogen peroxide + Pyridoxal phosphate (R00278, EC 1.4.3.5). Catalysed by pyridoxamine 5'-phosphate oxidase: pdxH (LPB400_06735).

[Pantothenate biosynthesis, valine/L-aspartate => pantothenate (module M00119, partly present)]
1. L-Valine <=> 3-Methyl-2-oxobutanoic acid. L-Valine + 2-Oxoglutarate <=> 3-Methyl-2-oxobutanoic acid + L-Glutamate (R01214, EC 2.6.1.42). Catalysed by branched-chain amino acid aminotransferase: ilvE (LPB400_03850).
2. 3-Methyl-2-oxobutanoic acid => 2-Dehydropantoate. 5,10-Methylenetetrahydrofolate + 3-Methyl-2-oxobutanoic acid + H2O <=> Tetrahydrofolate + 2-Dehydropantoate (R01226, EC 2.1.2.11). Catalysed by 3-methyl-2-oxobutanoate hydroxymethyltransferase: panB (LPB400_08445).
3. 2-Dehydropantoate => (R)-Pantoate. Reaction R02472. No gene is listed for this step.
4. New starting compound: L-Aspartate => beta-Alanine. L-Aspartate <=> beta-Alanine + CO2 (R00489, EC 4.1.1.11). Catalysed by aspartate 1-decarboxylase: LPB400_08000.
5. (R)-Pantoate + beta-Alanine => Pantothenate. ATP + (R)-Pantoate + beta-Alanine <=> AMP + Diphosphate + Pantothenate (R02473, EC 6.3.2.1). Catalysed by pantoate--beta-alanine ligase: panC (LPB400_08440).

[Biotin biosynthesis, pimeloyl-ACP/CoA => biotin (module M00123, partly present)]
1. Pimeloyl-[acyl-carrier protein] => 8-Amino-7-oxononanoate. Reaction R10124. No gene is listed for this step.
2. New starting compound: Pimeloyl-CoA => 8-Amino-7-oxononanoate. Reaction R03210. No gene is listed for this step.
3. 8-Amino-7-oxononanoate => 7,8-Diaminononanoate. S-Adenosyl-L-methionine + 8-Amino-7-oxononanoate <=> S-Adenosyl-4-methylthio-2-oxobutanoate + 7,8-Diaminononanoate (R03231, EC 2.6.1.62). Catalysed by adenosylmethionine---8-amino-7-oxononanoate aminotransferase: bioA (LPB400_08900).
4. 7,8-Diaminononanoate => Dethiobiotin. ATP + 7,8-Diaminononanoate + CO2 <=> ADP + Orthophosphate + Dethiobiotin (R03182, EC 6.3.3.3). Catalysed by dethiobiotin synthetase: bioD (LPB400_08895).
5. Dethiobiotin => Biotin. Dethiobiotin + Sulfur donor + 2 S-Adenosyl-L-methionine + 2 e- + 2 H+ <=> Biotin + 2 L-Methionine + 2 5'-Deoxyadenosine (R01078, EC 2.8.1.6). Catalysed by biotin synthase: bioB (LPB400_06530).

[Further reactions]
Demethylmenaquinol => Menaquinol. Demethylmenaquinol + S-Adenosyl-L-methionine <=> Menaquinol + S-Adenosyl-L-homocysteine (R09736, EC 2.1.1.163). Catalysed by demethylmenaquinone methyltransferase / 2-methoxy-6-polyprenyl-1,4-benzoquinol methylase: ubiE.
Coproporphyrin III => Fe-coproporphyrin III. Fe-coproporphyrin III + 2 H+ <=> Coproporphyrin III + Fe2+ (R11329, EC 4.99.1.9). Catalysed by protoporphyrin/coproporphyrin ferrochelatase: hemH.
D-Glucose 1-phosphate => UDP-glucose. UTP + D-Glucose 1-phosphate <=> Diphosphate + UDP-glucose (R00289, EC 2.7.7.9). Catalysed by UTP--glucose-1-phosphate uridylyltransferase: galU (LPB400_08695).
(8S)-3',8-Cyclo-7,8-dihydroguanosine 5'-triphosphate => Precursor Z. (8S)-3',8-Cyclo-7,8-dihydroguanosine 5'-triphosphate + H2O <=> Precursor Z + Diphosphate (R11372, EC 4.6.1.17). Catalysed by cyclic pyranopterin monophosphate synthase: LPB400_10365.
3-Aminopropanal => beta-Alanine. 3-Aminopropanal + NAD+ + H2O <=> beta-Alanine + NADH + H+ (R00904, EC 1.2.1.3). Catalysed by aldehyde dehydrogenase (NAD+): LPB400_04670.
8-Amino-7-(carboxyamino)nonanoate => Dethiobiotin. 8-Amino-7-(carboxyamino)nonanoate + ATP <=> Dethiobiotin + ADP + Orthophosphate (R12934, EC 6.3.3.3). Catalysed by dethiobiotin synthetase: bioD.
Chorismate => 4-Amino-4-deoxychorismate. Chorismate + L-Glutamine <=> 4-Amino-4-deoxychorismate + L-Glutamate (R01716, EC 2.6.1.85). Catalysed by para-aminobenzoate synthetase / 4-amino-4-deoxychorismate lyase: LPB400_02610.
4-Amino-4-deoxychorismate => 4-Aminobenzoate. 4-Amino-4-deoxychorismate <=> 4-Aminobenzoate + Pyruvate (R05553, EC 4.1.3.38). Catalysed by para-aminobenzoate synthetase / 4-amino-4-deoxychorismate lyase: LPB400_02610.
Phylloquinone => Phylloquinol. Phylloquinone + NADH + H+ <=> Phylloquinol + NAD+ (R03816, EC 1.6.5.2). Catalysed by NAD(P)H dehydrogenase (quinone): wrbA (LPB400_00360); NAD(P)H dehydrogenase (quinone): LPB400_07045.
GTP => 7,8-Dihydroneopterin 3'-triphosphate. GTP + H2O <=> 7,8-Dihydroneopterin 3'-triphosphate + Formate (R00424, EC 3.5.4.16). Catalysed by GTP cyclohydrolase IB: folE2.
7,8-Dihydroneopterin 3'-triphosphate => 6-Pyruvoyltetrahydropterin. 7,8-Dihydroneopterin 3'-triphosphate <=> 6-Pyruvoyltetrahydropterin + Triphosphate (R04286, EC 4.2.3.12). Catalysed by 6-pyruvoyltetrahydropterin/6-carboxytetrahydropterin synthase: queD (LPB400_10425).
4-Methyl-5-(2-phosphooxyethyl)thiazole + 4-Amino-5-hydroxymethyl-2-methylpyrimidine diphosphate => Thiamin monophosphate. 4-Amino-5-hydroxymethyl-2-methylpyrimidine diphosphate + 4-Methyl-5-(2-phosphooxyethyl)thiazole <=> Diphosphate + Thiamin monophosphate (R03223, EC 2.5.1.3). Catalysed by thiamine-phosphate pyrophosphorylase: thiE.
Menaquinone => Menaquinol. Menaquinone + H+ + NADH <=> Menaquinol + NAD+ (R02964, EC 1.6.5.2). Catalysed by NAD(P)H dehydrogenase (quinone): wrbA; NAD(P)H dehydrogenase (quinone): LPB400_07045.
NAD+ => NADP+. ATP + NAD+ <=> ADP + NADP+ (R00104, EC 2.7.1.23). Catalysed by NAD+ kinase: LPB400_06120.
Dihydrofolate <=> Folate. Dihydrofolate + NAD+ <=> Folate + NADH + H+ (R02235, EC 1.5.1.3). Catalysed by dihydrofolate reductase: LPB400_01755.
Folate => Tetrahydrofolate. Tetrahydrofolate + 2 NAD+ <=> Folate + 2 NADH + 2 H+ (R00937, EC 1.5.1.3). Catalysed by dihydrofolate reductase: LPB400_01755.
Tetrahydrofolate <=> THF-L-glutamate. ATP + Tetrahydrofolate + L-Glutamate <=> ADP + Orthophosphate + THF-L-glutamate (R00942, EC 6.3.2.17). Catalysed by dihydrofolate synthase / folylpolyglutamate synthase: folC.
Folate => Tetrahydrofolate. Tetrahydrofolate + 2 NADP+ <=> Folate + 2 NADPH + 2 H+ (R00940, EC 1.5.1.3). Catalysed by dihydrofolate reductase: LPB400_01755.
Dihydrofolate <=> Folate. Dihydrofolate + NADP+ <=> Folate + NADPH + H+ (R02236, EC 1.5.1.3). Catalysed by dihydrofolate reductase: LPB400_01755.
4-Amino-5-hydroxymethyl-2-methylpyrimidine => 4-Amino-2-methyl-5-(phosphooxymethyl)pyrimidine. ATP + 4-Amino-5-hydroxymethyl-2-methylpyrimidine <=> ADP + 4-Amino-2-methyl-5-(phosphooxymethyl)pyrimidine (R03471, EC 2.7.1.49). Catalysed by hydroxymethylpyrimidine/phosphomethylpyrimidine kinase: thiD.
Enzyme N6-(dihydrolipoyl)lysine <=> Enzyme N6-(lipoyl)lysine. Enzyme N6-(dihydrolipoyl)lysine + NAD+ <=> Enzyme N6-(lipoyl)lysine + NADH + H+ (R07618, EC 1.8.1.4). Catalysed by dihydrolipoyl dehydrogenase: lpdA (LPB400_04015), lpdA (LPB400_07480), LPB400_08570.
L-Methionine => S-Adenosyl-L-methionine. Orthophosphate + Diphosphate + S-Adenosyl-L-methionine <=> ATP + L-Methionine + H2O (R00177, EC 2.5.1.6). Catalysed by S-adenosylmethionine synthetase: metK (LPB400_03815).
Nicotinamide => Nicotinate. Nicotinamide + H2O <=> Nicotinate + Ammonia (R01268, EC 3.5.1.19). Catalysed by nicotinamidase/pyrazinamidase: LPB400_01825.
Nicotinate => Nicotinate D-ribonucleotide. Nicotinate D-ribonucleotide + Diphosphate + ADP + Orthophosphate <=> Nicotinate + 5-Phospho-alpha-D-ribose 1-diphosphate + ATP + H2O + H+ (R01724, EC 6.3.4.21). Catalysed by nicotinate phosphoribosyltransferase: pncB (LPB400_03590).
L-Cysteine => [Enzyme]-S-sulfanylcysteine. [Enzyme]-cysteine + L-Cysteine <=> [Enzyme]-S-sulfanylcysteine + L-Alanine (R07460, EC 2.8.1.7). Catalysed by cysteine desulfurase: LPB400_06480.
7,8-Dihydrobiopterin => Tetrahydrobiopterin. Tetrahydrobiopterin + NADP+ <=> 7,8-Dihydrobiopterin + NADPH + H+ (R11765, EC 1.5.1.3). Catalysed by dihydrofolate reductase: LPB400_01755.
THF-polyglutamate <=> THF-polyglutamate. ATP + THF-polyglutamate(n) + L-Glutamate <=> ADP + Orthophosphate + THF-polyglutamate(n+1) (R04241, EC 6.3.2.17). Catalysed by dihydrofolate synthase / folylpolyglutamate synthase: folC.

[Other genes on the map]
LPB400_10065: SCP2 sterol-binding domain-containing protein [K24843]

[Modules complete in this genome]
Tetrahydrofolate biosynthesis, GTP => THF (M00126)
Adenine ribonucleotide biosynthesis, IMP => ADP,ATP (M00049)
De novo pyrimidine biosynthesis, glutamine (+ PRPP) => UMP (M00051)
Pyrimidine ribonucleotide biosynthesis, UMP => UDP/UTP,CDP/CTP (M00052)
C1-unit interconversion, prokaryotes (M00140)
NAD biosynthesis, aspartate => quinolinate => NAD (M00115)
Glutathione biosynthesis, glutamate => glutathione (M00118)
Coenzyme A biosynthesis, pantothenate => CoA (M00120)
Pimeloyl-ACP biosynthesis, BioC-BioH pathway, malonyl-ACP => pimeloyl-ACP (M00572)
Lipoic acid biosynthesis, plants and bacteria, octanoyl-ACP => dihydrolipoyl-E2/H (M00881)
Ubiquinone biosynthesis, O2-independent, prokaryotes, chorismate (+ polyprenyl-PP) => ubiquinol (M00989)
